Model Exported from COBRA Toolbox (emilpaulitz/PCM): Glucosinolate biosynthesis
Organism: Arabidopsis thaliana
3 reactions and 1 gene.

reaction | equation | compartment | EC | gene rule | PMID
R01090: L-Leucine:2-oxoglutarate aminotransferase | alpha-Ketoglutarate, 2-Oxoglutarate + L-Leucine ⇌ Glutamate + 4-Methyl-2-oxopentanoate | chloroplast | 2.6.1.42 | LOC115712225 | -
R01214: L-Valine:2-oxoglutarate aminotransferase | alpha-Ketoglutarate, 2-Oxoglutarate + L-Valine ⇌ Glutamate + 3-Methyl-2-oxobutanoate | chloroplast | 2.6.1.42 | LOC115712225 | -
R02199: L-Isoleucine:2-oxoglutarate aminotransferase | alpha-Ketoglutarate, 2-Oxoglutarate + H+, proton + L-Isoleucine ⇌ Glutamate + (S)-3-Methyl-2-oxopentanoic acid | chloroplast | 2.6.1.42 | LOC115712225 | -